A KEGG organism pathway
Organism: Bradyrhizobium sp. C-145 (Prokaryotes > Bacteria > Alphaproteobacteria > Bradyrhizobium)
Derived from the reference map by orthology, which does not show that the pathway is active here.

## Reaction sequence 1 (genes listed for only part of it)
1. Palmitoyl-CoA => trans-Hexadec-2-enoyl-CoA. Palmitoyl-CoA + FAD <=> trans-Hexadec-2-enoyl-CoA + FADH2 (R01279, EC 1.3.8.7, 1.3.99.-). Catalysed by acyl-CoA dehydrogenase: LRP30_24485, LRP30_01750, LRP30_31720, LRP30_01875, LRP30_36040, LRP30_07920, LRP30_08055, LRP30_09225, LRP30_09300, LRP30_42720, LRP30_42825, LRP30_12555, LRP30_12590, LRP30_12780, LRP30_15040, LRP30_16700, LRP30_17390; acyl-CoA dehydrogenase: LRP30_09955.
2. trans-Hexadec-2-enoyl-CoA <=> (S)-3-Hydroxyhexadecanoyl-CoA. (S)-3-Hydroxyhexadecanoyl-CoA <=> trans-Hexadec-2-enoyl-CoA + H2O (R04738, EC 4.2.1.17). Catalysed by enoyl-CoA hydratase: LRP30_13000; 3-hydroxyacyl-CoA dehydrogenase / enoyl-CoA hydratase / 3-hydroxybutyryl-CoA epimerase: LRP30_40250, LRP30_09965.
3. (S)-3-Hydroxyhexadecanoyl-CoA <=> 3-Oxopalmitoyl-CoA. (S)-3-Hydroxyhexadecanoyl-CoA + NAD+ <=> 3-Oxopalmitoyl-CoA + NADH + H+ (R04737, EC 1.1.1.35). Catalysed by 3-hydroxyacyl-CoA dehydrogenase / enoyl-CoA hydratase / 3-hydroxybutyryl-CoA epimerase: LRP30_40250, LRP30_09965; 3-hydroxyacyl-CoA dehydrogenase: LRP30_39300.
4. 3-Oxopalmitoyl-CoA <=> Tetradecanoyl-CoA + Acetyl-CoA. Reaction R03991. No gene is listed for this step.
5. Tetradecanoyl-CoA => trans-Tetradec-2-enoyl-CoA. Tetradecanoyl-CoA + FAD <=> trans-Tetradec-2-enoyl-CoA + FADH2 (R03990, EC 1.3.8.7, 1.3.99.-). Catalysed by acyl-CoA dehydrogenase: LRP30_24485, LRP30_01750, LRP30_31720, LRP30_01875, LRP30_36040, LRP30_07920, LRP30_08055, LRP30_09225, LRP30_09300, LRP30_42720, LRP30_42825, LRP30_12555, LRP30_12590, LRP30_12780, LRP30_15040, LRP30_16700, LRP30_17390; acyl-CoA dehydrogenase: LRP30_09955.
6. trans-Tetradec-2-enoyl-CoA <=> (S)-3-Hydroxytetradecanoyl-CoA. (S)-3-Hydroxytetradecanoyl-CoA <=> trans-Tetradec-2-enoyl-CoA + H2O (R04740, EC 4.2.1.17). Catalysed by enoyl-CoA hydratase: LRP30_13000; 3-hydroxyacyl-CoA dehydrogenase / enoyl-CoA hydratase / 3-hydroxybutyryl-CoA epimerase: LRP30_40250, LRP30_09965.
7. (S)-3-Hydroxytetradecanoyl-CoA <=> 3-Oxotetradecanoyl-CoA. (S)-3-Hydroxytetradecanoyl-CoA + NAD+ <=> 3-Oxotetradecanoyl-CoA + NADH (R04739, EC 1.1.1.35). Catalysed by 3-hydroxyacyl-CoA dehydrogenase / enoyl-CoA hydratase / 3-hydroxybutyryl-CoA epimerase: LRP30_40250, LRP30_09965; 3-hydroxyacyl-CoA dehydrogenase: LRP30_39300.
8. 3-Oxotetradecanoyl-CoA <=> Lauroyl-CoA + Acetyl-CoA. Reaction R03858. No gene is listed for this step.
9. Lauroyl-CoA => 2-trans-Dodecenoyl-CoA. Lauroyl-CoA + FAD <=> 2-trans-Dodecenoyl-CoA + FADH2 (R03857, EC 1.3.8.7, 1.3.99.-). Catalysed by acyl-CoA dehydrogenase: LRP30_24485, LRP30_01750, LRP30_31720, LRP30_01875, LRP30_36040, LRP30_07920, LRP30_08055, LRP30_09225, LRP30_09300, LRP30_42720, LRP30_42825, LRP30_12555, LRP30_12590, LRP30_12780, LRP30_15040, LRP30_16700, LRP30_17390; acyl-CoA dehydrogenase: LRP30_09955.
10. 2-trans-Dodecenoyl-CoA <=> (S)-3-Hydroxydodecanoyl-CoA. (S)-3-Hydroxydodecanoyl-CoA <=> 2-trans-Dodecenoyl-CoA + H2O (R04170, EC 4.2.1.17). Catalysed by enoyl-CoA hydratase: LRP30_13000; 3-hydroxyacyl-CoA dehydrogenase / enoyl-CoA hydratase / 3-hydroxybutyryl-CoA epimerase: LRP30_40250, LRP30_09965.
11. (S)-3-Hydroxydodecanoyl-CoA <=> 3-Oxododecanoyl-CoA. (S)-3-Hydroxydodecanoyl-CoA + NAD+ <=> 3-Oxododecanoyl-CoA + NADH + H+ (R04741, EC 1.1.1.35). Catalysed by 3-hydroxyacyl-CoA dehydrogenase / enoyl-CoA hydratase / 3-hydroxybutyryl-CoA epimerase: LRP30_40250, LRP30_09965; 3-hydroxyacyl-CoA dehydrogenase: LRP30_39300.
12. 3-Oxododecanoyl-CoA <=> Decanoyl-CoA + Acetyl-CoA. Reaction R04742. No gene is listed for this step.
13. Decanoyl-CoA => trans-Dec-2-enoyl-CoA. Decanoyl-CoA + FAD <=> trans-Dec-2-enoyl-CoA + FADH2 (R04754, EC 1.3.8.7, 1.3.99.-). Catalysed by acyl-CoA dehydrogenase: LRP30_24485, LRP30_01750, LRP30_31720, LRP30_01875, LRP30_36040, LRP30_07920, LRP30_08055, LRP30_09225, LRP30_09300, LRP30_42720, LRP30_42825, LRP30_12555, LRP30_12590, LRP30_12780, LRP30_15040, LRP30_16700, LRP30_17390; acyl-CoA dehydrogenase: LRP30_09955.
14. trans-Dec-2-enoyl-CoA <=> (S)-Hydroxydecanoyl-CoA. (S)-Hydroxydecanoyl-CoA <=> trans-Dec-2-enoyl-CoA + H2O (R04744, EC 4.2.1.17). Catalysed by enoyl-CoA hydratase: LRP30_13000; 3-hydroxyacyl-CoA dehydrogenase / enoyl-CoA hydratase / 3-hydroxybutyryl-CoA epimerase: LRP30_40250, LRP30_09965.
15. (S)-Hydroxydecanoyl-CoA <=> 3-Oxodecanoyl-CoA. (S)-Hydroxydecanoyl-CoA + NAD+ <=> 3-Oxodecanoyl-CoA + NADH + H+ (R04743, EC 1.1.1.35). Catalysed by 3-hydroxyacyl-CoA dehydrogenase: LRP30_39300.
16. 3-Oxodecanoyl-CoA <=> Octanoyl-CoA + Acetyl-CoA. Reaction R03778. No gene is listed for this step.
17. Octanoyl-CoA => trans-Oct-2-enoyl-CoA. Octanoyl-CoA + FAD <=> trans-Oct-2-enoyl-CoA + FADH2 (R03777, EC 1.3.8.7, 1.3.99.-). Catalysed by acyl-CoA dehydrogenase: LRP30_24485, LRP30_01750, LRP30_31720, LRP30_01875, LRP30_36040, LRP30_07920, LRP30_08055, LRP30_09225, LRP30_09300, LRP30_42720, LRP30_42825, LRP30_12555, LRP30_12590, LRP30_12780, LRP30_15040, LRP30_16700, LRP30_17390; acyl-CoA dehydrogenase: LRP30_09955.
18. trans-Oct-2-enoyl-CoA <=> (S)-3-Hydroxyoctanoyl-CoA. (S)-3-Hydroxyoctanoyl-CoA <=> trans-Oct-2-enoyl-CoA + H2O (R04746, EC 4.2.1.17). Catalysed by enoyl-CoA hydratase: LRP30_13000; 3-hydroxyacyl-CoA dehydrogenase / enoyl-CoA hydratase / 3-hydroxybutyryl-CoA epimerase: LRP30_40250, LRP30_09965.
19. (S)-3-Hydroxyoctanoyl-CoA <=> 3-Oxooctanoyl-CoA. (S)-3-Hydroxyoctanoyl-CoA + NAD+ <=> 3-Oxooctanoyl-CoA + NADH + H+ (R04745, EC 1.1.1.35). Catalysed by 3-hydroxyacyl-CoA dehydrogenase / enoyl-CoA hydratase / 3-hydroxybutyryl-CoA epimerase: LRP30_40250, LRP30_09965; 3-hydroxyacyl-CoA dehydrogenase: LRP30_39300.
20. 3-Oxooctanoyl-CoA <=> Hexanoyl-CoA + Acetyl-CoA. Reaction R04747. No gene is listed for this step.
21. Hexanoyl-CoA => trans-Hex-2-enoyl-CoA. Hexanoyl-CoA + FAD <=> trans-Hex-2-enoyl-CoA + FADH2 (R04751, EC 1.3.8.7, 1.3.99.-). Catalysed by acyl-CoA dehydrogenase: LRP30_24485, LRP30_01750, LRP30_31720, LRP30_01875, LRP30_36040, LRP30_07920, LRP30_08055, LRP30_09225, LRP30_09300, LRP30_42720, LRP30_42825, LRP30_12555, LRP30_12590, LRP30_12780, LRP30_15040, LRP30_16700, LRP30_17390; acyl-CoA dehydrogenase: LRP30_09955.
22. trans-Hex-2-enoyl-CoA <=> (S)-Hydroxyhexanoyl-CoA. (S)-Hydroxyhexanoyl-CoA <=> trans-Hex-2-enoyl-CoA + H2O (R04749, EC 4.2.1.17). Catalysed by enoyl-CoA hydratase: LRP30_13000; 3-hydroxyacyl-CoA dehydrogenase / enoyl-CoA hydratase / 3-hydroxybutyryl-CoA epimerase: LRP30_40250, LRP30_09965.
23. (S)-Hydroxyhexanoyl-CoA <=> 3-Oxohexanoyl-CoA. (S)-Hydroxyhexanoyl-CoA + NAD+ <=> 3-Oxohexanoyl-CoA + NADH + H+ (R04748, EC 1.1.1.35). Catalysed by 3-hydroxyacyl-CoA dehydrogenase / enoyl-CoA hydratase / 3-hydroxybutyryl-CoA epimerase: LRP30_40250, LRP30_09965; 3-hydroxyacyl-CoA dehydrogenase: LRP30_39300.
24. 3-Oxohexanoyl-CoA <=> Butanoyl-CoA + Acetyl-CoA. Acetyl-CoA + Butanoyl-CoA <=> CoA + 3-Oxohexanoyl-CoA (R01177, EC 2.3.1.9). Catalysed by acetyl-CoA C-acetyltransferase: LRP30_24080, LRP30_28480, LRP30_28985, LRP30_04185, LRP30_05745, LRP30_39290, LRP30_40255, LRP30_09960, LRP30_41180, LRP30_41625, LRP30_12540, LRP30_43245, LRP30_15830, LRP30_16955, LRP30_17100.
25. Butanoyl-CoA => Crotonoyl-CoA. Butanoyl-CoA + FAD <=> FADH2 + Crotonoyl-CoA (R01175, EC 1.3.8.7, 1.3.99.-). Catalysed by acyl-CoA dehydrogenase: LRP30_24485, LRP30_01750, LRP30_31720, LRP30_01875, LRP30_36040, LRP30_07920, LRP30_08055, LRP30_09225, LRP30_09300, LRP30_42720, LRP30_42825, LRP30_12555, LRP30_12590, LRP30_12780, LRP30_15040, LRP30_16700, LRP30_17390; acyl-CoA dehydrogenase: LRP30_09955.
26. Crotonoyl-CoA <=> (S)-3-Hydroxybutanoyl-CoA. (S)-3-Hydroxybutanoyl-CoA <=> Crotonoyl-CoA + H2O (R03026, EC 4.2.1.17). Catalysed by enoyl-CoA hydratase: LRP30_13000; 3-hydroxyacyl-CoA dehydrogenase / enoyl-CoA hydratase / 3-hydroxybutyryl-CoA epimerase: LRP30_40250, LRP30_09965.
27. (S)-3-Hydroxybutanoyl-CoA <=> Acetoacetyl-CoA. (S)-3-Hydroxybutanoyl-CoA + NAD+ <=> Acetoacetyl-CoA + NADH + H+ (R01975, EC 1.1.1.35). Catalysed by 3-hydroxyacyl-CoA dehydrogenase / enoyl-CoA hydratase / 3-hydroxybutyryl-CoA epimerase: LRP30_40250, LRP30_09965; 3-hydroxyacyl-CoA dehydrogenase: LRP30_39300.
28. Acetoacetyl-CoA <=> Acetyl-CoA. 2 Acetyl-CoA <=> CoA + Acetoacetyl-CoA (R00238, EC 2.3.1.9). Catalysed by acetyl-CoA C-acetyltransferase: LRP30_24080, LRP30_28480, LRP30_28985, LRP30_04185, LRP30_05745, LRP30_39290, LRP30_40255, LRP30_09960, LRP30_41180, LRP30_41625, LRP30_12540, LRP30_43245, LRP30_15830, LRP30_16955, LRP30_17100.

## Further reactions
Hexadecanoic acid <=> Palmitoyl-CoA. ATP + Hexadecanoic acid + CoA <=> AMP + Palmitoyl-CoA + Diphosphate (R01280, EC 6.2.1.3). Catalysed by long-chain-fatty-acid---CoA ligase: LRP30_27470, LRP30_29895, LRP30_01935, LRP30_03620, LRP30_03860, pimA (LRP30_39295), LRP30_39880, LRP30_12610.
(S)-3-Hydroxybutanoyl-CoA <=> (R)-3-Hydroxybutanoyl-CoA (R03276, EC 5.1.2.3). Catalysed by 3-hydroxyacyl-CoA dehydrogenase / enoyl-CoA hydratase / 3-hydroxybutyryl-CoA epimerase: LRP30_40250, LRP30_09965.
Acyl-carrier protein + Long-chain fatty acid <=> Long-chain acyl-[acyl-carrier protein]. ATP + Long-chain fatty acid + Acyl-carrier protein <=> AMP + Diphosphate + Long-chain acyl-[acyl-carrier protein] (R01406, EC 6.2.1.20). Catalysed by acyl-[acyl-carrier-protein]-phospholipid O-acyltransferase / long-chain-fatty-acid--[acyl-carrier-protein] ligase: LRP30_08850.
Glutaryl-CoA => Crotonoyl-CoA. Glutaryl-CoA + FAD <=> FADH2 + Crotonoyl-CoA + CO2 (R02487, EC 1.3.8.6). Catalysed by glutaryl-CoA dehydrogenase: LRP30_41820, LRP30_11085.
Primary alcohol <=> Aldehyde. Primary alcohol + NAD+ <=> Aldehyde + NADH + H+ (R00623, EC 1.1.1.1). Catalysed by S-(hydroxymethyl)glutathione dehydrogenase / alcohol dehydrogenase: LRP30_28665, LRP30_39725; alcohol dehydrogenase, propanol-preferring: adhP (LRP30_26055), LRP30_27900, LRP30_11815, LRP30_17995.
Aldehyde <=> Fatty acid. Aldehyde + NAD+ + H2O <=> Fatty acid + NADH + H+ (R00631, EC 1.2.1.3). Catalysed by aldehyde dehydrogenase (NAD+): LRP30_34365, LRP30_04780, LRP30_11995, LRP30_15380, LRP30_15780.
Fatty acid => alpha-Hydroxy fatty acid. [Reduced NADPH---hemoprotein reductase] + Fatty acid + Oxygen <=> alpha-Hydroxy fatty acid + [Oxidized NADPH---hemoprotein reductase] + H2O (R04121, EC 1.14.14.1). Catalysed by cytochrome P450 / NADPH-cytochrome P450 reductase: LRP30_12275.
Oxidized rubredoxin => Reduced rubredoxin. 2 Reduced rubredoxin + NAD+ + H+ <=> 2 Oxidized rubredoxin + NADH (R02000, EC 1.18.1.3). Catalysed by 3-phenylpropionate/trans-cinnamate dioxygenase ferredoxin reductase component: LRP30_12070.

Name of this pathway: Fatty acid degradation - Bradyrhizobium sp. C-145
KEGG pathway braz00071
Class: Metabolism > Lipid metabolism

## Modules complete in this genome
beta-Oxidation, acyl-CoA synthesis (M00086)
beta-Oxidation (M00087)
